Reactions with no subsystem in Enterococcus faecalis B2802
Subsystem of AGORA2 Enterococcus faecalis B2802, a genome-scale metabolic model of Enterococcus faecalis B2802, version 2.01. It holds 11 reactions and 10 genes.

1. ATP synthase (four protons for one ATP), EC 3.6.3.14
   ADP [cytosol] + 4 H+ [extracellular space] + phosphate [cytosol] → ATP [cytosol] + H2O [cytosol] + 3 H+ [cytosol]
   Genes: unknown gene and SOM_RS15450 and SOM_RS15455 and unknown genes and SOM_RS15440 and SOM_RS15445 and unknown gene and SOM_RS15460
   MetaNetX MNXR81785

2. cytochrome oxidase bd (ubiquinol-8: 2 protons), EC 1.10.3.14
   2 H+ [cytosol] + 0.5 O2 [cytosol] + Ubiquinol-8 [cytosol] → H2O [cytosol] + 2 H+ [extracellular space] + Ubiquinone-8 [cytosol]
   Genes: 1157390.3.2061.peg or 1157390.3.2062_17.peg
   MetaNetX MNXR55178

3. frdo, EC 1.18.1.2
   Reduced ferredoxin + NADP+ → Oxidized ferredoxin + H+ + NADPH  (cytosol)

4. hydrogenase (ubiquinone-8: 2 protons), EC 1.12.99.6
   Hydrogen [cytosol] + 2 H+ [cytosol] + Ubiquinone-8 [cytosol] → 2 H+ [extracellular space] + Ubiquinol-8 [cytosol]
   Genes: unknown genes and SOM_RS13250
   MetaNetX MNXR69266

5. NADH dehydrogenase (ubiquinone-8 ), EC 1.6.5.3
   H+ + NADH + Ubiquinone-8 → NAD+ + Ubiquinol-8  (cytosol)
   Genes: SOM_RS20270 or SOM_RS13220
   MetaNetX MNXR83430

6. cytochrome oxidase bd (menaquinol-8: 2 protons), EC 1.10.3.12
   2 H+ [cytosol] + Menaquinol 8 [cytosol] + 0.5 O2 [cytosol] → H2O [cytosol] + 2 H+ [extracellular space] + Menaquinone 8 [cytosol]
   Genes: 1157390.3.2061.peg or 1157390.3.2062_17.peg
   MetaNetX MNXR68616

7. NADH dehydrogenase (menaquinone-8 & 0 protons), EC 1.6.5.3
   H+ + Menaquinone 8 + NADH → Menaquinol 8 + NAD+  (cytosol)
   Genes: SOM_RS20270 or SOM_RS13220
   MetaNetX MNXR83428

8. Trimethylamine N-oxide reductase (menaquinol 8), EC 1.6.6.9
   H+ + Menaquinol 8 + Trimethylamine N-oxide → H2O + Menaquinone 8 + trimethylamine  (cytosol)
   MetaNetX MNXR26708

9. bio1
   0.0079397 10-Formyltetrahydrofolate + 0.0079397 2-Demethylmenaquinone 8 + 0.0079397 5-Methyltetrahydrofolate + 0.0079397 acyl carrier protein + 0.0018061 Peptidoglycan polymer (n subunits) + 0.0079397 Adenosylcobalamin + 0.0018061 Anteisoheptadecanoyllipoteichoic acid (n=24), linked, unsubstituted + 0.0018061 Anteisoheptadecanoyllipoteichoic acid (n=24), linked, N-acetyl-D-glucosamine + 0.0018061 Anteisoheptadecanoyllipoteichoic acid (n=24), linked, D-alanine substituted + 0.0018061 Anteisoheptadecanoyllipoteichoic acid (n=24), linked, glucose substituted + 0.26756 L-alanine + 0.0079397 S-Adenosyl-L-methionine + 0.1934 L-arginine + 0.14833 L-asparagine + 0.14833 L-aspartate + 41.2914 ATP + 0.0079397 calcium(2+) + 0.0079397 Chloride + 0.0085871 cardiolipin (tetraoctadecanoyl, n-C18:0) + 0.0085871 cardiolipin (14-methyl-hexadecanoyl, anteiso-C17) + 0.0085871 cardiolipin (15-methyl-hexadecanoyl, iso-C17) + 0.0079397 CoA + 0.0079397 Co2+ + 0.026124 CTP + 0.0079397 Cu2+ + 0.056954 L-cysteine + 0.016852 dATP + 0.010025 dCTP + 0.010025 dGTP + DNA replication + 0.016852 dTTP + 0.0079397 FAD + 0.0079397 Fe2+ + 0.0079397 Fe3+ + 0.261 L-glutamine + 0.261 L-glutamate + 0.40933 Glycine + 0.0018061 glycerol teichoic acid (n=45), linked, unsubstituted + 0.0018061 glycerol teichoic acid (n=45), linked, D-ala substituted + 0.0018061 glycerol teichoic acid (n=45), linked, glucose substituted + 0.0079397 Reduced glutathione + 0.042403 GTP + 41.257 H+ + 0.081948 L-histidine + 0.0018061 Isoheptadecanoyllipoteichoic acid (n=24), linked, unsubstituted + 0.0018061 Isoheptadecanoyllipoteichoic acid (n=24), linked, N-acetyl-D-glucosamine + 0.0018061 Isoheptadecanoyllipoteichoic acid (n=24), linked, D-alanine substituted + 0.0018061 Isoheptadecanoyllipoteichoic acid (n=24), linked, glucose substituted + 0.27043 L-isoleucine + 0.0079397 potassium + 0.34746 L-leucine + 0.3237 L-lysine + 0.1135 L-methionine + 0.0079397 magnesium + 0.0079397 Mn2+ + 0.0079397 Menaquinone 8 + 0.0079397 NAD+ + 0.0079397 NADP+ + 0.0085871 phosphatidylethanolamine (dioctadecanoyl, n-C18:0) + 0.0085871 Phosphatidylethanolamine (14-methyl-hexadecanoyl, anteiso-C17) + 0.0085871 Phosphatidylethanolamine (15-methyl-hexadecanoyl, iso-C17) + 0.0085871 Phosphatidylglycerol (dioctadecanoyl, n-C18:0) + 0.0085871 Phosphatidylglycerol (14-methyl-hexadecanoyl, anteiso-C17) + 0.0085871 Phosphatidylglycerol (15-methyl-hexadecanoyl, iso-C17) + 0.17619 L-phenylalanine + 0.0079397 Protoheme + 0.16103 L-proline + Protein biosynthesis + 0.0079397 Putrescine + 0.0079397 Pyridoxal 5-phosphate + 0.0079397 Ubiquinone-8 + 0.0079397 Riboflavin + RNA transcription + 0.21675 L-serine + 0.0079397 Siroheme + 0.0079397 sulfate + 0.0079397 Spermidine + 0.0018061 Stearoyllipoteichoic acid (n=24), linked, unsubstituted + 0.0018061 Stearoyllipoteichoic acid (n=24), linked, N-acetyl-D-glucosamine + 0.0018061 Stearoyllipoteichoic acid (n=24), linked, D-alanine substituted + 0.0018061 Stearoyllipoteichoic acid (n=24), linked, glucose substituted + 0.0018061 minor teichoic acid (acetylgalactosamine glucose phosphate, n=30) + 0.0079397 5,6,7,8-Tetrahydrofolate + 0.0079397 Thiamine diphosphate + 0.18684 L-threonine + 0.054496 L-tryptophan + 0.11104 L-tyrosine + 0.0018061 Undecaprenyl diphosphate + 0.028225 UTP + 0.30772 L-valine + 0.0079397 Zinc → 0.0072242 Peptidoglycan polymer (n-1 subunits) + 41.257 ADP + 0.0079397 apoprotein + Produced biomass + 0.0079397 Cobinamide + 0.0079397 5,6-Dimethylbenzimidazole + 45.354 H2O + 41.2491 phosphate + 0.1849 Diphosphate  (cytosol)

10. NADH dehydrogenase (demethylmenaquinone-8 & 0 protons), EC 1.6.5.3
   2-Demethylmenaquinone 8 + H+ + NADH → 2-Demethylmenaquinol 8 + NAD+  (cytosol)
   Genes: SOM_RS13220 or SOM_RS20270
   MetaNetX MNXR26765

11. Trimethylamine N-oxide reductase (demethylmenaquinol 8), EC 1.6.6.9
   2-Demethylmenaquinol 8 + H+ + Trimethylamine N-oxide → 2-Demethylmenaquinone 8 + H2O + trimethylamine  (cytosol)
   MetaNetX MNXR26771

Genes: SOM_RS15450, SOM_RS15455, SOM_RS15440, SOM_RS15445, SOM_RS15460, 1157390.3.2061.peg, 1157390.3.2062_17.peg, SOM_RS13250, SOM_RS20270, SOM_RS13220